lane122s000601_bin.4.o (franciscozorrilla/soil_auxo): Tyrosine, Tryptophan, and Phenylalanine Metabolism
Organism: an organism or community that the file does not name
16 reactions and 11 genes.
The model file names no subsystems; reactions are grouped by the subsystem or pathway that their identifiers have in BiGG, VMH, KEGG or MetaCyc, so a group may be only a fragment of its pathway.

1. 3-dehydroquinate synthase, EC 4.2.3.4
   2-Dehydro-3-deoxy-D-arabino-heptonate 7-phosphate => 3-Dehydroquinate + Phosphate  (cytosol)
   Genes: k141_558401_flag_0_multi_6_8285_len_17735_4

2. 3-dehydroquinate dehydratase, irreversible, EC 4.2.1.10
   3-Dehydroquinate => 3-Dehydroshikimate + H2O  (cytosol)

3. Shikimate dehydrogenase, EC 1.1.1.25, 1.1.1.282
   3-Dehydroshikimate + H+ + NADPH <=> NADP+ + Shikimate  (cytosol)
   Genes: k141_463965_flag_1_multi_4_9963_len_13213_12

4. Shikimate kinase, EC 2.7.1.71
   ATP + Shikimate => ADP + H+ + Shikimate 5-phosphate  (cytosol)
   Genes: k141_558401_flag_0_multi_6_8285_len_17735_3

5. 3-phosphoshikimate 1-carboxyvinyltransferase, EC 2.5.1.19
   Phosphoenolpyruvate + Shikimate 5-phosphate <=> 5-O-(1-Carboxyvinyl)-3-phosphoshikimate + Phosphate  (cytosol)

6. Chorismate synthase, EC 4.2.3.5
   5-O-(1-Carboxyvinyl)-3-phosphoshikimate => Chorismate + Phosphate  (cytosol)
   Genes: k141_407334_flag_1_multi_3_9790_len_16114_14

7. Anthranilate synthase, EC 4.1.3.27
   Chorismate + L-Glutamine => Anthranilate + L-Glutamate + H+ + Pyruvate  (cytosol)
   Genes: k141_618498_flag_0_multi_5_0000_len_3401_2

8. Anthranilate phosphoribosyltransferase, EC 2.4.2.18
   Anthranilate + 5-Phospho-alpha-D-ribose 1-diphosphate => Diphosphate + N-(5-Phospho-D-ribosyl)anthranilate  (cytosol)

9. Phosphoribosylanthranilate isomerase (irreversible), EC 5.3.1.24
   N-(5-Phospho-D-ribosyl)anthranilate => 1-(2-Carboxyphenylamino)-1-deoxy-D-ribulose 5-phosphate  (cytosol)

10. Indole-3-glycerol-phosphate synthase, EC 4.1.1.48
   1-(2-Carboxyphenylamino)-1-deoxy-D-ribulose 5-phosphate + H+ => C'-(3-Indolyl)-glycerol 3-phosphate + CO2 + H2O  (cytosol)

11. Tryptophan synthase (indoleglycerol phosphate), EC 4.2.1.20
   C'-(3-Indolyl)-glycerol 3-phosphate + L-Serine => Glyceraldehyde 3-phosphate + H2O + L-Tryptophan  (cytosol)
   Genes: k141_407334_flag_1_multi_3_9790_len_16114_8 or (k141_407334_flag_1_multi_3_9790_len_16114_8 and k141_407334_flag_1_multi_3_9790_len_16114_9)

12. Tryptophanase (L-tryptophan), EC 4.1.99.1
   H2O + L-Tryptophan <=> Indole + Ammonium + Pyruvate  (cytosol)

13. Phenylalanine transaminase, EC 2.6.1.1, 2.6.1.5, 2.6.1.57, 2.6.1.9
   2-Oxoglutarate + L-Phenylalanine <=> L-Glutamate + Phenylpyruvate  (cytosol)
   Genes: k141_165950_flag_1_multi_5_0000_len_10098_4 or k141_473036_flag_1_multi_4_9991_len_18522_7 or k141_647268_flag_1_multi_2_0000_len_5878_5

14. Tyrosine transaminase, EC 2.6.1.1, 2.6.1.5, 2.6.1.57, 2.6.1.9
   2-Oxoglutarate + L-Tyrosine <=> 3-(4-Hydroxyphenyl)pyruvate + L-Glutamate  (cytosol)
   Genes: k141_165950_flag_1_multi_5_0000_len_10098_4 or k141_473036_flag_1_multi_4_9991_len_18522_7

15. Chorismate mutase, EC 5.4.99.5
   Chorismate => Prephenate  (cytosol)
   Genes: k141_500755_flag_0_multi_5_9049_len_6926_5

16. Prephenate dehydrogenase, EC 1.3.1.12
   NAD+ + Prephenate => 3-(4-Hydroxyphenyl)pyruvate + CO2 + NADH  (cytosol)
   Genes: k141_500755_flag_0_multi_5_9049_len_6926_5

Genes: k141_618498_flag_0_multi_5_0000_len_3401_2, k141_500755_flag_0_multi_5_9049_len_6926_5, k141_407334_flag_1_multi_3_9790_len_16114_14, k141_558401_flag_0_multi_6_8285_len_17735_4, k141_165950_flag_1_multi_5_0000_len_10098_4, k141_473036_flag_1_multi_4_9991_len_18522_7, k141_647268_flag_1_multi_2_0000_len_5878_5, k141_463965_flag_1_multi_4_9963_len_13213_12, k141_558401_flag_0_multi_6_8285_len_17735_3, k141_407334_flag_1_multi_3_9790_len_16114_8, k141_407334_flag_1_multi_3_9790_len_16114_9